Folate Metabolism in Escherichia coli str. K-12 substr. MG1655
Subsystem of eciML1515_PRESTO (HanhanXioyoge/ECOMAP), a genome-scale metabolic model of Escherichia coli str. K-12 substr. MG1655. It holds 11 reactions and 10 genes.
The model file names no subsystems; reactions are grouped by the subsystem or pathway that their identifiers have in BiGG, VMH, KEGG or MetaCyc, so a group may be only a fragment of its pathway.

1. Glycolaldehyde dehydrogenase, EC 1.2.1.21
   Glycolaldehyde + H2O + Nicotinamide adenine dinucleotide + 0.0827956 prot_P25553 -> Glycolate + 2 H+ + Nicotinamide adenine dinucleotide - reduced  (cytosol)
   Genes: aldA [b1415]

2. Aminomethyltransferase, EC 2.1.2.10
   5-Formyltetrahydrofolate + H+ + 0.280502 prot_P0AC28 -> H2O + 5,10-Methenyltetrahydrofolate  (cytosol)
   Genes: fau [b2912]

3. Methenyltetrahydrofolate cyclohydrolase, EC 3.5.4.9, 1.5.1.15
   H2O + 5,10-Methenyltetrahydrofolate + 0.0939278 prot_P24186 -> 10-Formyltetrahydrofolate + H+  (cytosol)
   Genes: folD [b0529]

4. Formyltetrahydrofolate deformylase, EC 3.5.1.10
   10-Formyltetrahydrofolate + H2O + 0.202068 prot_P37051 -> Formate + H+ + 5,6,7,8-Tetrahydrofolate  (cytosol)
   Genes: purU [b1232]

5. Formate-tetrahydrofolate ligase, EC 6.3.4.3
   ATP + Formate + 5,6,7,8-Tetrahydrofolate -> 10-Formyltetrahydrofolate + ADP + Phosphate  (cytosol)

6. Methenyltetrahydrofolate cyclohydrolase (reversible), EC 3.5.4.9, 1.5.1.15
   10-Formyltetrahydrofolate + H+ + 0.0939278 prot_P24186 -> H2O + 5,10-Methenyltetrahydrofolate  (cytosol)
   Genes: folD [b0529]

7. Methylenetetrahydrofolate dehydrogenase (NADP) (reversible), EC 1.5.1.5
   5,10-Methenyltetrahydrofolate + Nicotinamide adenine dinucleotide phosphate - reduced + 0.0939278 prot_P24186 -> 5,10-Methylenetetrahydrofolate + Nicotinamide adenine dinucleotide phosphate  (cytosol)
   Genes: folD [b0529]

8. Methylenetetrahydrofolate dehydrogenase (NADP), EC 1.5.1.5
   5,10-Methylenetetrahydrofolate + Nicotinamide adenine dinucleotide phosphate + 0.0939278 prot_P24186 -> 5,10-Methenyltetrahydrofolate + Nicotinamide adenine dinucleotide phosphate - reduced  (cytosol)
   Genes: folD [b0529]

9. Tetrahydrofolate aminomethyltransferase, EC 2.1.2.10
   H2O + 5,10-Methenyltetrahydrofolate + 0.0196688 prot_P0A825 -> 5-Formyltetrahydrofolate + H+  (cytosol)
   Genes: glyA [b2551]

10. 5,10-methylenetetrahydrofolate reductase (NADH), EC 1.5.1.20
   2 H+ + 5,10-Methylenetetrahydrofolate + Nicotinamide adenine dinucleotide - reduced + 0.167187 prot_P0AEZ1 -> 5-Methyltetrahydrofolate + Nicotinamide adenine dinucleotide  (cytosol)
   Genes: metF [b3941]

11. Glycine Cleavage System, EC 1.4.4.2, 1.8.1.4, 2.1.2.10
   Glycine + Nicotinamide adenine dinucleotide + 5,6,7,8-Tetrahydrofolate + 0.226906 prot_P0A9P0 + 0.467242 prot_P33195 + 0.0618253 prot_P0A6T9 + 0.179719 prot_P27248 -> CO2 + 5,10-Methylenetetrahydrofolate + Nicotinamide adenine dinucleotide - reduced + Ammonium  (cytosol)
   Genes: gcvH [b2904] and gcvP [b2903] and lpd [b0116] and gcvT [b2905]

Genes: fau, purU, aldA, gcvH, gcvP, lpd, gcvT, folD, metF, glyA